Transport, solvent extrusion in an organism or community that the file does not name
Subsystem of SRR9206206.asm1 (Gibbons-Lab/2021_microbiome_course_data), a genome-scale metabolic model of an organism or community that the file does not name. It holds 15 reactions and 8 genes.
The model file names no subsystems; reactions are grouped by the subsystem or pathway that their identifiers have in BiGG, VMH, KEGG or MetaCyc, so a group may be only a fragment of its pathway.

reaction | equation | compartment | EC | gene rule | PMID
Ampicilin  transport out via proton antiport TtgABC system  cytoplasmexternal | Ampicillin [cytosol] + H+ [periplasm] → Ampicillin [extracellular space] + H+ [cytosol] | several | - | k141_1047_46 or (k141_1763_1 and k141_954_23 and k141_954_24) | -
Ampicilin  transport out via proton antiport TtgABC system  periplasmexternal | Ampicillin [periplasm] + H+ [periplasm] → Ampicillin [extracellular space] + H+ [cytosol] | several | - | k141_1047_46 or (k141_1763_1 and k141_954_23 and k141_954_24) | -
Chloramphenicol extrusion | Chloramphenicol [cytosol] + H+ [periplasm] → Chloramphenicol [extracellular space] + H+ [cytosol] | several | - | k141_1047_46 or (k141_1763_1 and k141_954_23 and k141_954_24) | -
Formaldehyde extrusion pump | Formaldehyde [cytosol] + H+ [periplasm] → Formaldehyde [extracellular space] + H+ [cytosol] | several | - | k141_1649_343 and k141_1649_344 and k141_1649_345 | -
Formaldehyde extrusion  pp | Formaldehyde [cytosol] + H+ [periplasm] → Formaldehyde [periplasm] + H+ [cytosol] | several | - | k141_858_28 | -
Indole 3 acetic acid export  periplasm | H+ [periplasm] + Indole 3 acetate [cytosol] → H+ [cytosol] + Indole 3 acetate [periplasm] | several | - | - | -
Indole transport out via proton antiport  cytosolexternal | H+ [periplasm] + Indole [cytosol] → H+ [cytosol] + Indole [extracellular space] | several | - | k141_1047_46 or (k141_1763_1 and k141_954_23 and k141_954_24) | -
Indole transport out via proton antiport  periplasmexternal | H+ [periplasm] + Indole [periplasm] → H+ [cytosol] + Indole [extracellular space] | several | - | k141_1047_46 or (k141_1763_1 and k141_954_23 and k141_954_24) | -
M xylene  transport out via proton antiport  cytosolexternal | H+ [periplasm] + M-Xylene [cytosol] → H+ [cytosol] + M-Xylene [extracellular space] | several | - | k141_1047_46 or (k141_1763_1 and k141_954_23 and k141_954_24) | -
M xylene transport out via proton antiport  periplasmexternal | H+ [periplasm] + M-Xylene [periplasm] → H+ [cytosol] + M-Xylene [extracellular space] | several | - | k141_1047_46 or (k141_1763_1 and k141_954_23 and k141_954_24) | -
P xylene  transport out via proton antiport  cytosolexternal | H+ [periplasm] + P-methyltoluene [cytosol] → H+ [cytosol] + P-methyltoluene [extracellular space] | several | - | k141_1047_46 or (k141_1763_1 and k141_954_23 and k141_954_24) | -
P xylene transport out via proton antiport  periplasmexternal | H+ [periplasm] + P-methyltoluene [periplasm] → H+ [cytosol] + P-methyltoluene [extracellular space] | several | - | k141_1047_46 or (k141_1763_1 and k141_954_23 and k141_954_24) | -
Toluene  transport out via proton antiport  cytosolexternal | H+ [periplasm] + Toluene [cytosol] → H+ [cytosol] + Toluene [extracellular space] | several | - | k141_1047_46 or (k141_1763_1 and k141_954_23 and k141_954_24) | -
Toluene transport out via proton antiport  periplasmexternal | H+ [periplasm] + Toluene [periplasm] → H+ [cytosol] + Toluene [extracellular space] | several | - | k141_1047_46 or (k141_1763_1 and k141_954_23 and k141_954_24) | -
Tetracycline transport via TtgABC  system | H+ [periplasm] + Tetracycline [cytosol] → H+ [cytosol] + Tetracycline [extracellular space] | several | - | k141_1047_46 or (k141_1763_1 and k141_954_23 and k141_954_24) | -

Genes: k141_1047_46, k141_1763_1, k141_954_23, k141_954_24, k141_1649_343, k141_1649_344, k141_1649_345, k141_858_28